Fatty acid elongation in Neisseria gonorrhoeae NG-k51.05
Subsystem of 1247414.3 (emmamglass/PATHGENN), a genome-scale metabolic model of Neisseria gonorrhoeae NG-k51.05. It holds 7 reactions and 1 gene.
The model file names no subsystems; reactions are grouped by the subsystem or pathway that their identifiers have in BiGG, VMH, KEGG or MetaCyc, so a group may be only a fragment of its pathway.
Identifiers like dex:HWD60_13890 are KEGG genes, often of other species, which seem to stand in for this genome's matching genes.

1. Enoyl-Coa Hydratase (C8:0) (rxn34729_c), EC 4.2.1.17, 4.2.1.74
   (S)-Hydroxyoctanoyl-CoA <-> H2O + (2E)-Octenoyl-CoA  (cytosol)
   Genes: dex:HWD60_13890

2. Enoyl-Coa Hydratase (C6:0) (rxn34728_c), EC 4.2.1.-, 4.2.1.17, 4.2.1.74
   (S)-Hydroxyhexanoyl-CoA <-> H2O + (2E)-Hexenoyl-CoA  (cytosol)
   Genes: dex:HWD60_13890

3. Enoyl-Coa Hydratase (C14:0) (rxn34732_c), EC 4.2.1.17, 4.2.1.74
   (S)-3-Hydroxytetradecanoyl-CoA <-> H2O + (2E)-Tetradecenoyl-CoA  (cytosol)
   Genes: dex:HWD60_13890

4. Enoyl-Coa Hydratase (C12:0) (rxn34731_c), EC 4.2.1.17, 4.2.1.74
   (S)-3-Hydroxydodecanoyl-CoA <-> H2O + (2E)-Dodecenoyl-CoA  (cytosol)
   Genes: dex:HWD60_13890

5. Enoyl-Coa Hydratase (C10:0) (rxn34730_c), EC 4.2.1.17, 4.2.1.74
   (S)-Hydroxydecanoyl-CoA <-> H2O + (2E)-Decenoyl-CoA  (cytosol)
   Genes: dex:HWD60_13890

6. (3S)-3-Hydroxyacyl-CoA hydro-lyase (rxn06216_c), EC 4.2.1.-, 4.2.1.134, 4.2.1.17
   (S)-3-Hydroxyacyl-CoA <-> trans-2-Enoyl-CoA + H2O  (cytosol)
   Genes: dex:HWD60_13890

7. Enoyl-Coa Hydratase (C16:0) (rxn34733_c), EC 4.2.1.17, 4.2.1.74
   (S)-3-Hydroxyhexadecanoyl-CoA <-> H2O + (2E)-Hexadecenoyl-CoA  (cytosol)
   Genes: dex:HWD60_13890